Pathway: Alanine, aspartate and glutamate metabolism - Stutzerimonas stutzeri RCH2
KEGG pathway psh00250
Organism: Stutzerimonas stutzeri RCH2 (Prokaryotes > Bacteria > other Gammaproteobacteria > Stutzerimonas)
Projected from a reference pathway through KEGG orthologs, so not all of it need apply to this organism.
Class: Metabolism > Amino acid metabolism

Reactions:
  4-Aminobutanoate <=> Succinate semialdehyde. 4-Aminobutanoate + 2-Oxoglutarate <=> Succinate semialdehyde + L-Glutamate (R01648, EC 2.6.1.19). Catalysed by 5-aminovalerate/4-aminobutyrate aminotransferase: Psest_3653.
  Succinate semialdehyde => Succinate. Succinate semialdehyde + NAD+ + H2O <=> Succinate + NADH + H+ (R00713, EC 1.2.1.16). Catalysed by succinate-semialdehyde dehydrogenase / glutarate-semialdehyde dehydrogenase: Psest_3654, Psest_4237.
  Succinate semialdehyde => Succinate. Succinate semialdehyde + NADP+ + H2O <=> Succinate + NADPH + H+ (R00714, EC 1.2.1.16, 1.2.1.79). Catalysed by succinate-semialdehyde dehydrogenase / glutarate-semialdehyde dehydrogenase: Psest_3654, Psest_4237.
  L-Glutamate <=> Ammonia + 2-Oxoglutarate. L-Glutamate + NAD+ + H2O <=> 2-Oxoglutarate + Ammonia + NADH + H+ (R00243, EC 1.4.1.2). Catalysed by glutamate dehydrogenase: Psest_1944.
  L-Glutamate <=> Ammonia + 2-Oxoglutarate. L-Glutamate + NADP+ + H2O <=> 2-Oxoglutarate + Ammonia + NADPH + H+ (R00248, EC 1.4.1.13, 1.4.1.4). Catalysed by glutamate dehydrogenase (NADP+): Psest_3438; glutamate synthase (NADPH) large chain: Psest_3711; glutamate synthase (NADPH) small chain: Psest_3710.
  L-Glutamine + 2-Oxoglutarate => L-Glutamate. 2 L-Glutamate + NADP+ <=> L-Glutamine + 2-Oxoglutarate + NADPH + H+ (R00114, EC 1.4.1.13). Catalysed by glutamate synthase (NADPH) large chain: Psest_3711; glutamate synthase (NADPH) small chain: Psest_3710.
  L-Glutamate => L-Glutamine. ATP + L-Glutamate + Ammonia <=> ADP + Orthophosphate + L-Glutamine (R00253, EC 6.3.1.2). Catalysed by glutamine synthetase: Psest_2367, Psest_3928, Psest_4286, Psest_4288.
  L-Glutamine => Ammonia + L-Glutamate. L-Glutamine + H2O <=> L-Glutamate + Ammonia (R00256, EC 3.5.1.2, 6.3.5.5). Catalysed by glutaminase: Psest_4081; carbamoyl-phosphate synthase large subunit: Psest_0968; carbamoyl-phosphate synthase small subunit: Psest_0967.
  L-Glutamine => Carbamoyl phosphate. 2 ATP + L-Glutamine + HCO3- + H2O <=> 2 ADP + Orthophosphate + L-Glutamate + Carbamoyl phosphate (R00575, EC 6.3.5.5). Catalysed by carbamoyl-phosphate synthase large subunit: Psest_0968; carbamoyl-phosphate synthase small subunit: Psest_0967.
  2-Oxoglutaramate => 2-Oxoglutarate. 2-Oxoglutaramate + H2O <=> 2-Oxoglutarate + Ammonia (R00269, EC 3.5.1.3). Catalysed by omega-amidase: Psest_1269.
  L-Glutamine => D-Glucosamine 6-phosphate. L-Glutamine + D-Fructose 6-phosphate <=> L-Glutamate + D-Glucosamine 6-phosphate (R00768, EC 2.6.1.16). Catalysed by glutamine---fructose-6-phosphate transaminase (isomerizing): Psest_4349.
  L-Glutamine => 5-Phosphoribosylamine. 5-Phosphoribosylamine + Diphosphate + L-Glutamate <=> L-Glutamine + 5-Phospho-alpha-D-ribose 1-diphosphate + H2O (R01072, EC 2.4.2.14). Catalysed by amidophosphoribosyltransferase: Psest_2579.
  (S)-1-Pyrroline-5-carboxylate <=> L-Glutamate. (S)-1-Pyrroline-5-carboxylate + NAD+ + 2 H2O <=> L-Glutamate + NADH + H+ (R00707, EC 1.2.1.88). Catalysed by RHH-type transcriptional regulator, proline utilization regulon repressor / proline dehydrogenase / delta 1-pyrroline-5-carboxylate dehydrogenase: Psest_3079.
  (S)-1-Pyrroline-5-carboxylate <=> L-Glutamate. (S)-1-Pyrroline-5-carboxylate + NADP+ + 2 H2O <=> L-Glutamate + NADPH + H+ (R00708, EC 1.2.1.88). Catalysed by RHH-type transcriptional regulator, proline utilization regulon repressor / proline dehydrogenase / delta 1-pyrroline-5-carboxylate dehydrogenase: Psest_3079.
  L-Alanine <=> Pyruvate. L-Alanine + 2-Oxoglutarate <=> Pyruvate + L-Glutamate (R00258, EC 2.6.1.2). Catalysed by alanine-synthesizing transaminase: Psest_1772.
  2-Oxosuccinamate => Oxaloacetate. 2-Oxosuccinamate + H2O <=> Oxaloacetate + Ammonia (R00348, EC 3.5.1.3). Catalysed by omega-amidase: Psest_1269.
  L-Aspartate <=> Oxaloacetate. L-Aspartate + 2-Oxoglutarate <=> Oxaloacetate + L-Glutamate (R00355, EC 2.6.1.1). Catalysed by aspartate aminotransferase: Psest_0779.
  L-Aspartate => Oxaloacetate. L-Aspartate + H2O + Oxygen <=> Oxaloacetate + Ammonia + Hydrogen peroxide (R00357, EC 1.4.3.16). Catalysed by L-aspartate oxidase: Psest_3101.
  L-Asparagine => L-Aspartate. L-Asparagine + H2O <=> L-Aspartate + Ammonia (R00485, EC 3.5.1.1). Catalysed by L-asparaginase: Psest_4078.
  L-Aspartate => Fumarate. L-Aspartate <=> Fumarate + Ammonia (R00490, EC 4.3.1.1). Catalysed by aspartate ammonia-lyase: Psest_4074.
  L-Aspartate <=> L-Asparagine. ATP + L-Aspartate + L-Glutamine + H2O <=> AMP + Diphosphate + L-Asparagine + L-Glutamate (R00578, EC 6.3.5.4). Catalysed by asparagine synthase (glutamine-hydrolysing): Psest_2930.
  L-Aspartate => N6-(1,2-Dicarboxyethyl)-AMP. GTP + IMP + L-Aspartate <=> GDP + Orthophosphate + N6-(1,2-Dicarboxyethyl)-AMP (R01135, EC 6.3.4.4). Catalysed by adenylosuccinate synthase: Psest_0688.
  N6-(1,2-Dicarboxyethyl)-AMP => Fumarate. N6-(1,2-Dicarboxyethyl)-AMP <=> Fumarate + AMP (R01083, EC 4.3.2.2). Catalysed by adenylosuccinate lyase: Psest_2019.
  L-Aspartate => N-Carbamoyl-L-aspartate. Carbamoyl phosphate + L-Aspartate <=> Orthophosphate + N-Carbamoyl-L-aspartate (R01397, EC 2.1.3.2). Catalysed by aspartate carbamoyltransferase catalytic subunit: Psest_0291.
  L-Aspartate => N-(L-Arginino)succinate. ATP + L-Citrulline + L-Aspartate <=> AMP + Diphosphate + N-(L-Arginino)succinate (R01954, EC 6.3.4.5). Catalysed by argininosuccinate synthase: Psest_3121.
  N-(L-Arginino)succinate => Fumarate. N-(L-Arginino)succinate <=> Fumarate + L-Arginine (R01086, EC 4.3.2.1). Catalysed by argininosuccinate lyase: Psest_3751.
